One subsystem of AGORA2 Escherichia coli DEC12D, a genome-scale metabolic model of Escherichia coli DEC12D, version 2.01: 26 reactions and 40 genes.

- Citrate ⇌ cis-Aconitate + H2O in the cytosol. aconitase (half-reaction A, Citrate hydro-lyase) (EC 4.2.1.3), encoded by BC90_RS24345 or (BC90_RS17240 and BC90_RS17240).
- cis-Aconitate + H2O ⇌ Isocitrate in the cytosol. aconitase (half-reaction B, Isocitrate hydro-lyase) (EC 4.2.1.3), encoded by BC90_RS24345 or (BC90_RS17240 and BC90_RS17240).
- Isocitrate + NAD+ → 2-Oxoglutarate + CO2 + NADH in the cytosol. isocitrate dehydrogenase NAD irreversible, no gene assigned.
- 2-Oxoglutarate + H+ + Thiamine diphosphate → 3-Carboxy-1-hydroxypropyl-ThPP + CO2 in the cytosol. 2-oxoglutarate dehydrogenase (EC 1.2.4.2), encoded by 868194.3.179_13.peg or 868194.3.897_11.peg or 868194.3.898_12.peg.
- 3-Carboxy-1-hydroxypropyl-ThPP + lipoamide ⇌ S-Succinyldihydrolipoamide + Thiamine diphosphate in the cytosol. 3-Carboxy-1-hydroxypropyl-ThPP:lipoamide (EC 1.2.4.2), encoded by 868194.3.179_13.peg or 868194.3.897_11.peg or 868194.3.898_12.peg.
- Isocitrate + NADP+ → 2-Oxoglutarate + CO2 + NADPH in the cytosol. Isocitrate Dehydrogenase (NADP) (EC 1.1.1.42), encoded by 868194.3.1661_7.peg.
- Isocitrate → glyoxylate + Succinate in the cytosol. Isocitrate lyase (EC 4.1.3.1), encoded by 868194.3.4921_41.peg.
- FAD + Succinate → FADH2 + Fumarate in the cytosol. succinate dehydrogenase, no gene assigned.
- Fumarate + Menaquinol 8 → Menaquinone 8 + Succinate in the cytosol. fumarate reductase (EC 1.3.99.1), encoded by 868194.3.5261_26.peg or 868194.3.5262_24.peg or 868194.3.5264_22.peg.
- L-malate + Menaquinone 8 → Menaquinol 8 + Oxaloacetate in the cytosol. Malate dehydrogenase (menaquinone 8 as acceptor) (EC 1.1.5.4), encoded by 868194.3.2932_40.peg.
- L-malate + NAD+ ⇌ H+ + NADH + Oxaloacetate in the cytosol. Malate Dehydrogenase (EC 1.1.1.299, 1.1.1.37), encoded by 868194.3.1095_38.peg or 868194.3.4092_38.peg.
- ITP(3-) + Oxaloacetate → CO2 + IDP(3-) + Phosphoenolpyruvate in the cytosol. ITP oxaloacetate carboxy lyase adding ITP phosphoenolpyruvate forming, irreversible, encoded by BC90_RS03930 or WP_000050117.1.
- Citrate + CoA + H+ ⇌ Acetyl-CoA + H2O + Oxaloacetate in the cytosol. Oxaloacetate synthase, reversible (EC 2.3.3.1, 2.3.3.3, 4.1.3.7), encoded by 868194.3.892.peg.
- ATP + Oxaloacetate → ADP + CO2 + Phosphoenolpyruvate in the cytosol. phosphoenolpyruvate carboxykinase (EC 4.1.1.49), encoded by BC90_RS06025.
- Menaquinone 8 + Succinate → Fumarate + Menaquinol 8 in the cytosol. succinate dehydrogenase (irreversible) (menaquinone8), encoded by 868194.3.893_29.peg or 868194.3.894_33.peg.
- 2-Demethylmenaquinol 8 + Fumarate → 2-Demethylmenaquinone 8 + Succinate in the cytosol. fumarate reductase (EC 1.3.99.1), encoded by 868194.3.5261_26.peg or 868194.3.5262_24.peg or 868194.3.5264_22.peg.
- Ubiquinone-8 + Succinate → Fumarate + Ubiquinol-8 in the cytosol. succinate dehydrogenase (irreversible) (EC 1.3.5.2), encoded by 868194.3.893_29.peg or 868194.3.894_33.peg.
- Fumarate + Ubiquinol-8 → Ubiquinone-8 + Succinate in the cytosol. fumarate reductase (EC 1.3.99.1), no gene assigned.
- ATP + CoA + Succinate ⇌ ADP + phosphate + Succinyl-CoA in the cytosol. succinyl-CoA synthetase (ADP-forming) (EC 6.2.1.5), encoded by 868194.3.899_21.peg or 868194.3.900_20.peg.
- dihydrolipoamide + Succinyl-CoA → S-Succinyldihydrolipoamide + CoA in the cytosol. succinyl-CoA:enzyme N6-(dihydrolipoyl)lysine S-succinyltransferase, irreversible, encoded by 868194.3.179_13.peg or 868194.3.897_11.peg or 868194.3.898_12.peg.
- Fumarate + H2O ⇌ L-malate in the cytosol. Fumarase (EC 4.2.1.2), encoded by 868194.3.2074_36.peg or 868194.3.2075_34.peg or 868194.3.5112_34.peg or 868194.3.5246_36.peg.
- FAD + L-malate → FADH2 + Oxaloacetate in the cytosol. (S)-Malate:FAD oxidoreductase, irreversible, encoded by WP_000758063.1 or BC90_RS12025.
- L-malate + Ubiquinone-8 → Oxaloacetate + Ubiquinol-8 in the cytosol. Malate dehydrogenase (ubiquinone 8 as acceptor) (EC 1.1.5.4), encoded by 868194.3.2932_40.peg.
- L-malate + NAD+ → CO2 + NADH + Pyruvate in the cytosol. malic enzyme (NAD) (EC 1.1.1.38), encoded by WP_000433449.1 or BC90_RS16405.
- Citrate → Acetate + Oxaloacetate in the cytosol. Citrate Lyase (EC 4.1.3.6), encoded by BC90_RS21610 or BC90_RS21615 or BC90_RS21605.
- FADH2 + Ubiquinone-8 ⇌ FAD + Ubiquinol-8 in the cytosol. succinate dehyrdogenase (EC 1.3.99.1), encoded by ((WP_000775540.1 or BC90_RS01410 or BC90_RS21150 or BC90_RS01130) and (BC90_RS21145 or BC90_RS01415)) or BC90_RS0125680 or BC90_RS21155.

Genes: 868194.3.179_13.peg, 868194.3.897_11.peg, 868194.3.898_12.peg, BC90_RS24345, BC90_RS17240, BC90_RS21610, BC90_RS21615, BC90_RS21605, 868194.3.5261_26.peg, 868194.3.5262_24.peg, 868194.3.5264_22.peg, 868194.3.2074_36.peg, 868194.3.2075_34.peg, 868194.3.5112_34.peg, 868194.3.5246_36.peg, 868194.3.1661_7.peg, 868194.3.4921_41.peg, WP_000758063.1, BC90_RS12025, 868194.3.1095_38.peg, 868194.3.4092_38.peg, 868194.3.2932_40.peg, WP_000433449.1, BC90_RS16405, BC90_RS03930, WP_000050117.1, 868194.3.892.peg, BC90_RS06025, WP_000775540.1, BC90_RS01410, BC90_RS21150, BC90_RS01130, BC90_RS21145, BC90_RS01415, BC90_RS0125680, BC90_RS21155, 868194.3.893_29.peg, 868194.3.894_33.peg, 868194.3.899_21.peg, 868194.3.900_20.peg

Subsystem: Citric acid cycle